One subsystem of Path2Models BMID000000141010, a genome-scale metabolic model of Chlamydophila pneumoniae J138: 4 reactions and 3 genes.
The model assigns no subsystems; reactions are grouped by the KEGG pathway of their KEGG reaction, so a group may be only a fragment of its pathway. Arrows are two-way because the pipeline did not curate directions.

reaction | equation | compartment | EC | gene rule | PMID
L-tyrosine:2-oxoglutarate aminotransferase | 2-oxoglutarate + L-tyrosine zwitterion <-> 3-(4-hydroxyphenyl)pyruvate + L-glutamate | intracellular | 2.6.1.1, 2.6.1.5, 2.6.1.57, 2.6.1.9 | CPj0740 or MetaCyc_GH8N_763_MONOMER | -
L-Tyrosine:oxygen oxidoreductase (deaminating) | H(+) + H2O + dioxygen + L-tyrosine zwitterion <-> H(+) + NH4(+) + 3-(4-hydroxyphenyl)pyruvate + hydrogen peroxide | intracellular | 1.4.3.2 | CPj0740 | -
L-tyrosine:pyruvate aminotransferase | pyruvate + L-tyrosine zwitterion <-> 3-(4-hydroxyphenyl)pyruvate + L-alanine zwitterion | intracellular | 2.6.1.58 | CPj0740 | -
R03943 | H(+) + S-adenosyl-L-homocysteine + Hordenine <-> S-adenosyl-L-methionine + N-methyltyraminium | intracellular | 2.1.1.- | CPj0885 | -

Subsystem: Tyrosine metabolism